One subsystem of AGORA2 Salmonella enterica subsp enterica serovar Enteritidis str 648904 3 6, a genome-scale metabolic model of Salmonella enterica subsp enterica serovar Enteritidis str 648904 3 6, version 2.01: 23 reactions and 20 genes.

1. Carbamoyl-Phosphate Synthase (Glutamine-Hydrolysing), EC 6.3.5.5
   2 ATP + L-glutamine + Water + Bicarbonate -> 2 ADP + Carbamoyl phosphate + L-glutamate + 2 proton + hydrogenphosphate  (cytosol)
   Genes: 984227.3.4177_4.peg or 984227.3.4178_1.peg

2. aspartate carbamoyltransferase, EC 2.1.3.2
   L-aspartate + Carbamoyl phosphate -> N-Carbamoyl-L-aspartate + proton + hydrogenphosphate  (cytosol)
   Genes: 984227.3.2433_5.peg

3. Dihydroorotase, EC 3.5.2.3
   (S)-dihydroorotate + Water <-> N-Carbamoyl-L-aspartate + proton  (cytosol)
   Genes: 984227.3.3620_6.peg

4. CTP Synthase (Glutamine), EC 6.3.4.2
   ATP + L-glutamine + Water + UTP -> ADP + CTP + L-glutamate + 2 proton + hydrogenphosphate  (cytosol)
   Genes: 984227.3.4132_19.peg

5. dihydoorotic acid dehydrogenase (quinone8), EC 1.3.5.2
   (S)-dihydroorotate + Ubiquinone-8 -> Orotate + Ubiquinol-8  (cytosol)
   Genes: 984227.3.369_12.peg

6. Orotidine-5-phosphate pyrophosphate phosphoribosyltransferase, EC 2.4.2.10
   Orotate + 5-Phospho-alpha-D-ribose 1-diphosphate -> Orotidine 5-phosphate + Diphosphate  (cytosol)
   Genes: 984227.3.3466_13.peg

7. Orotidine-5-Phosphate Decarboxylase, EC 4.1.1.23
   proton + Orotidine 5-phosphate -> Carbon dioxide + UMP  (cytosol)
   Genes: 984227.3.3776_14.peg

8. dihydroorotic acid (menaquinone-8), EC 1.3.5.2
   (S)-dihydroorotate + Menaquinone 8 -> Menaquinol 8 + Orotate  (cytosol)
   Genes: 984227.3.369_12.peg

9. Uridine Kinase (ATP:Uridine), EC 2.7.1.213, 2.7.1.48
   ATP + Uridine -> ADP + proton + UMP  (cytosol)
   Genes: SEEE0436_RS34485 or WP_001721914.1 or (WP_000806786.1 or SEEE0436_RS27465)

10. cytidine kinase (dCTP:Cytidine), EC 2.7.1.48
   Cytidine + dCTP -> CMP + dCDP + proton  (cytosol)
   Genes: SEEE0436_RS34485 or (SEEE0436_RS27465 or WP_000806786.1)

11. cytidine kinase (dUTP:Cytidine), EC 2.7.1.48
   Cytidine + dUTP -> CMP + dUDP + proton  (cytosol)
   Genes: SEEE0436_RS34485 or (WP_000806786.1 or SEEE0436_RS27465)

12. cytidine kinase (dATP:Cytidine), EC 2.7.1.48
   Cytidine + dATP -> CMP + dADP + proton  (cytosol)
   Genes: SEEE0436_RS34485 or (WP_000806786.1 or SEEE0436_RS27465)

13. cytidine kinase (dGTP:Cytidine), EC 2.7.1.48
   Cytidine + dGTP -> CMP + dGDP + proton  (cytosol)
   Genes: SEEE0436_RS34485 or (WP_000806786.1 or SEEE0436_RS27465)

14. cytidine kinase (dTTP:Cytidine), EC 2.7.1.48
   Cytidine + dTTP -> CMP + dTDP + proton  (cytosol)
   Genes: SEEE0436_RS34485 or (WP_000806786.1 or SEEE0436_RS27465)

15. uridine kinase (GTP:Uridine), EC 2.7.1.48
   GTP + Uridine -> GDP + proton + UMP  (cytosol)
   Genes: SEEE0436_RS34485 or WP_001721914.1 or (WP_000806786.1 or SEEE0436_RS27465)

16. uridine kinase (ITP:Uridine), EC 2.7.1.48
   ITP(3-) + Uridine -> proton + IDP(3-) + UMP  (cytosol)
   Genes: SEEE0436_RS34485 or WP_001721914.1 or (WP_000806786.1 or SEEE0436_RS27465)

17. uridine kinase (UTP:Uridine), EC 2.7.1.48
   Uridine + UTP -> proton + UDP + UMP  (cytosol)
   Genes: SEEE0436_RS34485 or (SEEE0436_RS27465 or WP_000806786.1)

18. uridine kinase (dCTP:Uridine), EC 2.7.1.48
   dCTP + Uridine -> dCDP + proton + UMP  (cytosol)
   Genes: SEEE0436_RS34485 or (SEEE0436_RS27465 or WP_000806786.1)

19. uridine kinase (dUTP:Uridine), EC 2.7.1.48
   dUTP + Uridine -> dUDP + proton + UMP  (cytosol)
   Genes: SEEE0436_RS34485 or (SEEE0436_RS27465 or WP_000806786.1)

20. uridine kinase (dATP:Uridine), EC 2.7.1.48
   dATP + Uridine -> dADP + proton + UMP  (cytosol)
   Genes: SEEE0436_RS34485 or (SEEE0436_RS27465 or WP_000806786.1)

21. uridine kinase (dGTP:Uridine), EC 2.7.1.48
   dGTP + Uridine -> dGDP + proton + UMP  (cytosol)
   Genes: SEEE0436_RS34485 or (SEEE0436_RS27465 or WP_000806786.1)

22. uridine kinase (dTTP:Uridine), EC 2.7.1.48
   dTTP + Uridine -> dTDP + proton + UMP  (cytosol)
   Genes: SEEE0436_RS34485 or (WP_000806786.1 or SEEE0436_RS27465)

23. yUMP synthetase, EC 4.2.1.70
   alpha-D-Ribose 5-phosphate + uracil <-> Water + Pseudouridine 5-phosphate  (cytosol)
   Genes: (SEEE0436_RS30740 and SEEE0436_RS45890) or (SEEE0436_RS25960 and unknown gene and SEEE0436_RS26405 and SEEE0436_RS36710 and SEEE0436_RS40365 and (SEEE0436_RS44450 or WP_000079130.1))

Subsystem: Pyrimidine synthesis